AGORA2 Salmonella enterica subsp enterica serovar Choleraesuis str: Folate metabolism
Organism: Salmonella enterica subsp enterica serovar Choleraesuis str
28 reactions and 26 genes.

1. 4-amino-4-deoxychorismate synthase (ADCS), EC 2.6.1.85
   chorismate + L-glutamine -> 4-amino-4-deoxychorismate + L-glutamate  (cytosol)
   Genes: 321314.9.2236_22.peg or 321314.9.3954_21.peg
   MetaNetX MNXR30623

2. 4-aminobenzoate synthase (ADCL), EC 4.1.3.38
   4-amino-4-deoxychorismate -> 4-Aminobenzoate + H+ + Pyruvate  (cytosol)
   Genes: 321314.9.1515.peg
   MetaNetX MNXR467

3. dihydropteroate synthase (DHPS), EC 2.5.1.15
   2-Amino-4-hydroxy-6-hydroxymethyl-7,8-dihydropteridine + 4-Aminobenzoate -> Dihydropteroate + H2O  (cytosol)
   Genes: WP_000445191.1
   MetaNetX MNXR1587

4. dihydrofolate synthase (DHFS), EC 6.3.2.12
   ATP + Dihydropteroate + L-glutamate -> ADP + 7,8-Dihydrofolate + H+ + phosphate  (cytosol)
   Genes: 321314.9.2837_11_19.peg
   MetaNetX MNXR32670

5. dihydrofolate reductase (DHFOR2), EC 1.5.1.3
   7,8-Dihydrofolate + NADP+ <-> Folate + NADPH  (cytosol)
   Genes: SEEC0708_RS19035 or WP_000624379.1
   MetaNetX MNXR2269

6. Dihydrofolate Reductase (DHFR), EC 1.5.1.3
   7,8-Dihydrofolate + H+ + NADPH <-> NADP+ + 5,6,7,8-Tetrahydrofolate  (cytosol)
   Genes: 321314.9.324_12.peg
   Rhea 15012; KEGG R00939; MetaNetX MNXR97401

7. 5-Formyltetrahydrofolate:L-glutamate N-formiminotransferase (5MTHFGLUNFT)
   5-formyltetrahydrofolate(2-) + L-glutamate <-> H+ + N-Formyl-L-glutamate + 5,6,7,8-Tetrahydrofolate  (cytosol)
   Genes: SEEC0708_RS02185 or WP_001285165.1

8. TetrahydrofolateL-glutamate gamma-ligase (ADP-forming) (FPGS_tm), EC 6.3.2.17
   ATP + L-glutamate + 5,6,7,8-Tetrahydrofolate -> ADP + H+ + phosphate + Tetrahydrofolyl-[Glu](2)  (cytosol)
   Genes: 321314.9.2837_11_19.peg
   MetaNetX MNXR82872

9. Glutamate formiminotransferase (EC 2.1.2.5) @ Glutamate formyltransferase (GLUFORT)
   5-Formiminotetrahydrofolate + L-glutamate <-> N-Formimidoyl-L-glutamate + H+ + 5,6,7,8-Tetrahydrofolate  (cytosol)
   Genes: SEEC0708_RS02185 or WP_001285165.1
   MetaNetX MNXR32839

10. Glycine Cleavage System (GLYCL), EC 2.1.2.10
   Glycine + NAD+ + 5,6,7,8-Tetrahydrofolate -> CO2 + 5,10-Methylenetetrahydrofolate + NADH + Ammonium  (cytosol)
   Genes: WP_001028593.1 or SEEC0708_RS06420
   MetaNetX MNXR83036

11. methylenetetrahydrofolate reductase NADPH2 (METFR), EC 1.5.1.20
   5-Methyltetrahydrofolate + NADP+ <-> 2 H+ + 5,10-Methylenetetrahydrofolate + NADPH  (cytosol)
   Genes: WP_000007507.1 or SEEC0708_RS21905
   MetaNetX MNXR3645

12. Methylenetetrahydrofolate Dehydrogenase (NADP) (MTHFD), EC 1.5.1.5
   5,10-Methylenetetrahydrofolate + NADP+ <-> 5,10-Methenyltetrahydrofolate + NADPH  (cytosol)
   Genes: SEEC0708_RS16625 and SEEC0708_RS16625
   Rhea 22815; KEGG R01220; MetaNetX MNXR101749

13. aminomethyltransferase (FOMETR)
   5-formyltetrahydrofolate(2-) + H+ <-> H2O + 5,10-Methenyltetrahydrofolate  (cytosol)
   Genes: WP_001028593.1 or SEEC0708_RS06420
   MetaNetX MNXR2272

14. Methenyltetrahydrofolate Cyclohydrolase (MTHFC), EC 3.5.4.9
   H2O + 5,10-Methenyltetrahydrofolate <-> 10-Formyltetrahydrofolate + H+  (cytosol)
   Genes: SEEC0708_RS16625 and SEEC0708_RS16625
   Rhea 23703; KEGG R01655; MetaNetX MNXR101748

15. Folylpolyglutamate Synthetase (10Fthf) (FPGS7), EC 6.3.2.17
   10-Formyltetrahydrofolate + ATP + 4 L-glutamate -> 10-formyltetrahydrofolate-[Glu](5) + ADP + 3 H2O + H+ + phosphate  (cytosol)
   Genes: SEEC0708_RS07405 and SEEC0708_RS07405
   MetaNetX MNXR81305

16. formyltetrahydrofolate deformylase (FTHFD), EC 3.5.1.10
   10-Formyltetrahydrofolate + H2O -> Formate + H+ + 5,6,7,8-Tetrahydrofolate  (cytosol)
   Genes: WP_001191156.1 or SEEC0708_RS10395
   MetaNetX MNXR2317

17. rxn03005 (THFHL)
   N2-Formyl-N1-(5-phospho-D-ribosyl)glycinamide + 2 H+ + 5,6,7,8-Tetrahydrofolate <-> N1-(5-Phospho-D-ribosyl)glycinamide + H2O + 5,10-Methenyltetrahydrofolate  (cytosol)
   Genes: SEEC0708_RS06420 or WP_001028593.1

18. dihydropteroate synthase (FOLD3), EC 2.5.1.15
   2-Amino-4-hydroxy-6-hydroxymethyl-7,8-dihydropteridine diphosphate + 4-Aminobenzoate -> Dihydropteroate + Diphosphate  (cytosol)
   Genes: 321314.9.3777.peg
   MetaNetX MNXR69004

19. Meso-diaminopimelate D-dehydrogenase (DAPMDH), EC 1.4.1.16
   meso-2,6-Diaminoheptanedioate + H2O + NADP+ <-> H+ + L-2-Amino-6-oxopimelate + NADPH + Ammonium  (cytosol)
   Genes: 321314.9.2831.peg or 321314.9.3473.peg
   MetaNetX MNXR93769

20. Dihydroneopterin triphosphate pyrophosphatase (DNTPPA), EC 3.6.1.-
   7,8-dihydroneopterin 3-triphosphate(4-) + H2O -> Dihydroneopterin monophosphate + H+ + Diphosphate  (cytosol)
   MetaNetX MNXR1717

21. Dihydroneopterin monophosphate dephosphorylase (DNMPPA), EC 3.6.1.-
   Dihydroneopterin monophosphate + H2O -> Dihydroneopterin + phosphate  (cytosol)
   MetaNetX MNXR1716

22. dihydroneopterin aldolase (DHNPA), EC 4.1.2.25
   Dihydroneopterin -> 2-Amino-4-hydroxy-6-hydroxymethyl-7,8-dihydropteridine + glycolaldehyde  (cytosol)
   Genes: 321314.9.3693_7.peg
   MetaNetX MNXR1567

23. 2-amino-4-hydroxy-6-hydroxymethyldihydropteridine diphosphokinase (HPPK), EC 2.7.6.3
   2-Amino-4-hydroxy-6-hydroxymethyl-7,8-dihydropteridine + ATP -> 2-Amino-4-hydroxy-6-hydroxymethyl-7,8-dihydropteridine diphosphate + AMP + H+  (cytosol)
   Genes: 321314.9.430.peg
   MetaNetX MNXR55638

24. 5-Formethyltetrahydrofolate Cyclo-Ligase (FTHFCL), EC 6.3.3.2
   5-formyltetrahydrofolate(2-) + ATP -> ADP + 5,10-Methenyltetrahydrofolate + phosphate  (cytosol)
   Genes: SEEC0708_RS03940 or WP_031617177.1
   Rhea 10491; KEGG R02301; MetaNetX MNXR99668

25. GTP 7, 8-8, 9-Dihydrolase (r0120), EC 3.5.4.16
   GTP + H2O -> Formamidopyrimidine nucleoside triphosphate  (cytosol)
   Genes: SEEC0708_RS08230
   MetaNetX MNXR2834

26. Formamidopyrimidine Nucleoside Triphosphate 7, 8-8, 9-Dihydrolase (r0775), EC 3.5.4.16
   Formamidopyrimidine nucleoside triphosphate + H2O -> 2,5-Diaminopyrimidine nucleoside triphosphate + Formate + H+  (cytosol)
   Genes: SEEC0708_RS08230
   MetaNetX MNXR85297

27. GTP 7, 8-8, 9-Dihydrolase (r0777), EC 3.5.4.16
   2,5-Diaminopyrimidine nucleoside triphosphate -> 2,5-Diamino-6-(5-triphosphoryl-3,4-trihydroxy-2-oxopentyl)- amino-4-oxopyrimidine  (cytosol)
   Genes: SEEC0708_RS08230
   MetaNetX MNXR74388

28. 2-Amino-4-Hydroxy-6- (Erythro-1, 2, 3-Trihydroxypropyl) Dihydropteridine Triphosphate 7, 8-8, 9-Dihydrolase (r0708), EC 3.5.4.16
   7,8-dihydroneopterin 3-triphosphate(4-) + H2O -> 2,5-Diamino-6-(5-triphosphoryl-3,4-trihydroxy-2-oxopentyl)- amino-4-oxopyrimidine  (cytosol)
   Genes: SEEC0708_RS08230
   MetaNetX MNXR74304